One subsystem of PS_DRAM_gapfilled_D-Glucose (NJPBioInfoProjects/bf768_final_project_psimiae_database), a genome-scale metabolic model of an organism or community that the file does not name: 5 reactions and 10 genes.
The model file names no subsystems; reactions are grouped by the subsystem or pathway that their identifiers have in BiGG, VMH, KEGG or MetaCyc, so a group may be only a fragment of its pathway.

1. acetaldehyde:NAD+ oxidoreductase (CoA-acetylating), EC 1.2.1.10
   NAD + CoA + Acetaldehyde ⇌ NADH + Acetyl-CoA + H+  (cytosol)
   Genes: GCF_000698265.1_ASM69826v1_genomic.fna_assembly_NZ_CP007637.1_1359_CDS

2. Succinyl-CoA:acetyl-CoA C-acyltransferase, EC 2.3.1.-, 2.3.1.174, 2.3.1.16
   Acetyl-CoA + 5 H+ + Succinyl-CoA → CoA + 3-Oxoadipyl-CoA  (cytosol)
   Genes: GCF_000698265.1_ASM69826v1_genomic.fna_assembly_NZ_CP007637.1_1321_CDS

3. L-Phenylalanine,tetrahydrobiopterin:oxygen oxidoreductase (4-hydroxylating), EC 1.14.16.1
   O2 + L-Phenylalanine + Tetrahydrobiopterin → H2O + L-Tyrosine + Dihydrobiopterin  (cytosol)
   Genes: GCF_000698265.1_ASM69826v1_genomic.fna_assembly_NZ_CP007637.1_3930_CDS

4. L-Phenylalanine:2-oxoglutarate aminotransferase, EC 2.6.1.58, 2.6.1.1, 2.6.1.57, 2.6.1.5, 2.6.1.9
   2-Oxoglutarate + L-Phenylalanine ⇌ L-Glutamate + Phenylpyruvate  (cytosol)
   Genes: (GCF_000698265.1_ASM69826v1_genomic.fna_assembly_NZ_CP007637.1_867_CDS and GCF_000698265.1_ASM69826v1_genomic.fna_assembly_NZ_CP007637.1_1603_CDS and GCF_000698265.1_ASM69826v1_genomic.fna_assembly_NZ_CP007637.1_4609_CDS) or (GCF_000698265.1_ASM69826v1_genomic.fna_assembly_NZ_CP007637.1_3932_CDS and GCF_000698265.1_ASM69826v1_genomic.fna_assembly_NZ_CP007637.1_3757_CDS)

5. Phenylpyruvate:oxygen oxidoreductase (hydroxylating,decarboxylating), EC 1.13.11.27
   O2 + Phenylpyruvate → CO2 + 2-Hydroxyphenylacetate  (cytosol)
   Genes: GCF_000698265.1_ASM69826v1_genomic.fna_assembly_NZ_CP007637.1_4825_CDS and GCF_000698265.1_ASM69826v1_genomic.fna_assembly_NZ_CP007637.1_2773_CDS

Genes: GCF_000698265.1_ASM69826v1_genomic.fna_assembly_NZ_CP007637.1_1359_CDS, GCF_000698265.1_ASM69826v1_genomic.fna_assembly_NZ_CP007637.1_4825_CDS, GCF_000698265.1_ASM69826v1_genomic.fna_assembly_NZ_CP007637.1_2773_CDS, GCF_000698265.1_ASM69826v1_genomic.fna_assembly_NZ_CP007637.1_3930_CDS, GCF_000698265.1_ASM69826v1_genomic.fna_assembly_NZ_CP007637.1_1321_CDS, GCF_000698265.1_ASM69826v1_genomic.fna_assembly_NZ_CP007637.1_867_CDS, GCF_000698265.1_ASM69826v1_genomic.fna_assembly_NZ_CP007637.1_1603_CDS, GCF_000698265.1_ASM69826v1_genomic.fna_assembly_NZ_CP007637.1_4609_CDS, GCF_000698265.1_ASM69826v1_genomic.fna_assembly_NZ_CP007637.1_3932_CDS, GCF_000698265.1_ASM69826v1_genomic.fna_assembly_NZ_CP007637.1_3757_CDS

Subsystem: Phenylalanine metabolism